coenzyme A biosynthesis I (prokaryotic) in an organism or community that the file does not name
Subsystem of GCA_000165735.1 (dienerlab/2026_strain_course), a genome-scale metabolic model of an organism or community that the file does not name. It holds 3 reactions and 1 gene.

reaction | equation | compartment | EC | gene rule | PMID
(R)-4'-Phosphopantothenate:L-cysteine ligase | CTP + L-Cysteine + 4-phosphopantothenate -> PPi + 2 H+ + CMP + (R)-4'-Phosphopantothenoyl-L-cysteine | cytosol | 6.3.2.5 | GL538208_1_578 | -
N-[(R)-4'-Phosphopantothenoyl]-L-cysteine carboxy-lyase | H+ + (R)-4'-Phosphopantothenoyl-L-cysteine -> CO2 + Phosphopantetheine | cytosol | 4.1.1.36 | GL538208_1_578 | -
(R)-4'-Phosphopantothenate:L-cysteine ligase | ATP + L-Cysteine + 4-phosphopantothenate -> PPi + 2 H+ + AMP + (R)-4'-Phosphopantothenoyl-L-cysteine | cytosol | 6.3.2.5 | GL538208_1_578 | -